AGORA2 Delftia acidovorans SPH 1: Purine synthesis
Organism: Delftia acidovorans SPH 1
12 reactions and 11 genes.

- N6-(1,2-Dicarboxyethyl)-AMP <=> AMP + Fumarate in the cytosol. adenylsuccinate lyase (EC 4.3.2.2), encoded by 398578.3.peg.851. Rhea 16856; KEGG R01083; MetaNetX MNXR95493.
- (S)-2-[5-Amino-1-(5-phospho-D-ribosyl)imidazole-4-carboxamido]succinate <=> 5-Amino-1-(5-Phospho-D-ribosyl)imidazole-4-carboxamide + Fumarate in the cytosol. adenylosuccinate lyase (EC 4.3.2.2), encoded by 398578.3.peg.851. MetaNetX MNXR95494.
- 10-Formyltetrahydrofolate + 5-Amino-1-(5-Phospho-D-ribosyl)imidazole-4-carboxamide <=> 5-Formamido-1-(5-phospho-D-ribosyl)imidazole-4-carboxamide + 5,6,7,8-Tetrahydrofolate in the cytosol. Phosphoribosylaminoimidazolecarboxamide Formyltransferase (EC 2.1.2.3), encoded by 398578.5.1605_12.peg. Rhea 22195; KEGG R04560; MetaNetX MNXR95639.
- H2O + IMP <=> 5-Formamido-1-(5-phospho-D-ribosyl)imidazole-4-carboxamide in the cytosol. IMP Cyclohydrolase (EC 2.1.2.3, 3.5.4.10), encoded by 398578.5.1605_12.peg. Rhea 18448; KEGG R01127; MetaNetX MNXR100783.
- L-glutamine + H2O + 5-Phospho-alpha-D-ribose 1-diphosphate => L-glutamate + Diphosphate + 5-Phospho-beta-D-ribosylamine in the cytosol. Glutamine Phosphoribosyldiphosphate Amidotransferase (EC 2.4.2.14), encoded by 398578.5.4798.peg. Rhea 14908; KEGG R01072; MetaNetX MNXR100287.
- ATP + Glycine + 5-Phospho-beta-D-ribosylamine => ADP + N1-(5-Phospho-D-ribosyl)glycinamide + H+ + phosphate in the cytosol. phosphoribosylglycinamide synthetase (EC 6.3.4.13), encoded by 398578.5.3558.peg. MetaNetX MNXR69784.
- 10-Formyltetrahydrofolate + N1-(5-Phospho-D-ribosyl)glycinamide => N2-Formyl-N1-(5-phospho-D-ribosyl)glycinamide + H+ + 5,6,7,8-Tetrahydrofolate in the cytosol. phosphoribosylglycinamide formyltransferase, irreversible (EC 2.1.2.2), encoded by 398578.5.5303_4.peg or 398578.5.5426_3.peg. MetaNetX MNXR2551.
- ATP + N2-Formyl-N1-(5-phospho-D-ribosyl)glycinamide + L-glutamine + H2O => ADP + 2-(Formamido)-N1-(5-phospho-D-ribosyl)acetamidine + L-glutamate + H+ + phosphate in the cytosol. Phosphoribosylformylglycinamidine Synthase (EC 6.3.5.3), encoded by 398578.5.4887_5_6.peg or 398578.5.4887_5_6.peg. MetaNetX MNXR103165.
- ATP + 2-(Formamido)-N1-(5-phospho-D-ribosyl)acetamidine => ADP + 5-amino-1-(5-phospho-D-ribosyl)imidazole + 2 H+ + phosphate in the cytosol. phosphoribosylaminoimidazole synthase (EC 6.3.3.1), encoded by 398578.5.2210_8.peg. MetaNetX MNXR103157.
- 5-amino-1-(5-phospho-D-ribosyl)imidazole + ATP + Bicarbonate => 5-amino-1-(5-phospho-D-ribosyl)imidazole-4-carboxylate + ADP + H+ + phosphate in the cytosol. Phosphoribosylaminoimidazole carboxylase (EC 4.1.1.21), encoded by 398578.5.1016_9.peg. MetaNetX MNXR79878.
- 5-amino-1-(5-phospho-D-ribosyl)imidazole-4-carboxylate + L-aspartate + ATP => (S)-2-[5-Amino-1-(5-phospho-D-ribosyl)imidazole-4-carboxamido]succinate + ADP + H+ + phosphate in the cytosol. phosphoribosylaminoimidazolesuccinocarboxamide synthase (EC 6.3.2.6), encoded by 398578.5.1026_10.peg. MetaNetX MNXR103158.
- ATP + Formate + N1-(5-Phospho-D-ribosyl)glycinamide => ADP + N2-Formyl-N1-(5-phospho-D-ribosyl)glycinamide + H+ + phosphate in the cytosol. GAR transformylase-T (EC 2.1.2.-), encoded by g.1274.peg.4838. MetaNetX MNXR2552.

Genes: 398578.3.peg.851, 398578.5.1605_12.peg, 398578.5.1016_9.peg, 398578.5.5303_4.peg, 398578.5.5426_3.peg, g.1274.peg.4838, 398578.5.4798.peg, 398578.5.3558.peg, 398578.5.2210_8.peg, 398578.5.1026_10.peg, 398578.5.4887_5_6.peg